# Cardiolipin Biosynthesis CL(i-15:0/i-15:0/i-17:0/24:0) (PW600002)

Organism: Bos taurus
Category: Metabolic
Propagated by homology from PW451884

## Description
Cardiolipin (CL) is an important component of the inner mitochondrial membrane where it constitutes about 20% of the total lipid composition. It is essential for the optimal function of numerous enzymes that are involved in mitochondrial energy metabolism (Wikipedia). Cardiolipin biosynthesis occurs mainly in the mitochondria, but there also exists an alternative synthesis route for CDP-diacylglycerol that takes place in the endoplasmic reticulum. This second route may supplement this pathway. All membrane-localized enzymes are coloured dark green in the image. First, dihydroxyacetone phosphate (or glycerone phosphate) from glycolysis is used by the cytosolic enzyme glycerol-3-phosphate dehydrogenase [NAD(+)] to synthesize sn-glycerol 3-phosphate. Second, the mitochondrial outer membrane enzyme glycerol-3-phosphate acyltransferase esterifies an acyl-group to the sn-1 position of sn-glycerol 3-phosphate to form 1-acyl-sn-glycerol 3-phosphate (lysophosphatidic acid or LPA). Third, the enzyme 1-acyl-sn-glycerol-3-phosphate acyltransferase converts LPA into phosphatidic acid (PA or 1,2-diacyl-sn-glycerol 3-phosphate) by esterifying an acyl-group to the sn-2 position of the glycerol backbone. PA is then transferred to the inner mitochondrial membrane to continue cardiolipin synthesis. Fourth, magnesium-dependent phosphatidate cytidylyltransferase catalyzes the conversion of PA into CDP-diacylglycerol. Fifth, CDP-diacylglycerol--glycerol-3-phosphate 3-phosphatidyltransferase synthesizes phosphatidylglycerophosphate (PGP). Sixth, phosphatidylglycerophosphatase and protein-tyrosine phosphatase dephosphorylates PGP to form phosphatidylglycerol (PG). Last, cardiolipin synthase catalyzes the synthesis of cardiolipin by transferring a phosphatidyl group from a second CDP-diacylglycerol to PG. It requires a divalent metal cation cofactor.

## Proteins
Glycerol-3-phosphate dehydrogenase [NAD(+)], cytoplasmic (GPD1, Q5EA88); Glycerol-3-phosphate dehydrogenase [NAD(+)], cytoplasmic (GPD1, Q2HJE6); Phosphatidate cytidylyltransferase 2 (CDS2, A0JNC1); CDP-diacylglycerol--glycerol-3-phosphate 3-phosphatidyltransferase, mitochondrial (PGS1, Q2KJ28); Glycerol-3-phosphate acyltransferase; 1-Acyl-sn-glycerol-3-phosphate acyltransferase epsilon; Phosphatidylglycerophosphatase and protein-tyrosine phosphatase 1; Cardiolipin synthase

## Genes in the diagram
GPAM, AGPAT4, PTPMT1, CRLS1

## Metabolites
CDP-DG(i-15:0/i-15:0); Coenzyme A; Cytidine monophosphate; Cytidine triphosphate; Dihydroxyacetone phosphate; Glycerol 3-phosphate; Hydrogen Ion; Isopentadecanoyl-CoA; LysoPA(i-15:0/0:0); NAD; NADH; PA(i-15:0/i-15:0); PG(16:0/16:0); Phosphate; Pyrophosphate; Water

## Reactions among these elements
1. Dihydroxyacetone phosphate + NADH => Glycerol 3-phosphate + NAD; enzyme: Glycerol-3-phosphate dehydrogenase [NAD(+)], cytoplasmic (GPD1)
2. Isopentadecanoyl-CoA + Glycerol 3-phosphate => Coenzyme A + LysoPA(i-15:0/0:0); enzyme: Glycerol-3-phosphate acyltransferase